One subsystem of Generated by homology with MetaCyc database (JunGeng/Microbiota-D3), a genome-scale metabolic model of Haemophilus haemolyticus: 3 reactions and 2 genes.

1. ribulose-phosphate 3-epimerase;ribulose phosphate 3-epimerase;pentose-5-phosphate 3-epimerase, EC 5.1.3.1
   D-ribulose 5-phosphate ⇌ D-xylulose 5-phosphate  (system)
   Genes: WP_005644414.1

2. transketolase;D-fructose 6-phosphate:D-glyceraldehyde-3-phosphate glycolaldehydetransferase, EC 2.2.1.1
   D-erythrose 4-phosphate + D-xylulose 5-phosphate ⇌ beta-D-fructofuranose 6-phosphate + D-glyceraldehyde 3-phosphate  (system)
   Genes: WP_005646815.1

3. transketolase;sedoheptulose-7-phosphate:D-glyceraldehyde-3-phosphate glycoaldehyde transferase, EC 2.2.1.1
   Sedoheptulose7-phosphate + D-glyceraldehyde 3-phosphate ⇌ ribose-5-phosphate + D-xylulose 5-phosphate  (system)
   Genes: WP_005646815.1

Subsystem: pentose phosphate pathway (partial)